# Cardiolipin Biosynthesis CL(a-13:0/i-18:0/18:2(9Z,11Z)/i-12:0) (SMP0047197, PW048103)

Organism: Homo sapiens
Category: Disease

## Reactions and transport
1. NADH + Dihydroxyacetone phosphate + Hydrogen Ion => NAD + Glycerol 3-phosphate; catalyst: Glycerol-3-phosphate dehydrogenase [NAD(+)], cytoplasmic (GPD1)
2. Anteisotridecanoyl-CoA + Glycerol 3-phosphate => Coenzyme A + LPA(a-13:0/0:0); catalyst: Glycerol-3-phosphate acyltransferase 1, mitochondrial (GPAM)
3. Isooctadecanoyl-CoA + LPA(a-13:0/0:0) => Coenzyme A + PA(a-13:0/i-18:0); catalyst: 1-acyl-sn-glycerol-3-phosphate acyltransferase epsilon (AGPAT5)
4. Cytidine triphosphate + PA(a-13:0/i-18:0) => CDP-DG(a-13:0/i-18:0) + Pyrophosphate; catalyst: Phosphatidate cytidylyltransferase 2 (CDS2); EC 2.7.7.41
5. CDP-DG(a-13:0/i-18:0) + Glycerol 3-phosphate => Cytidine monophosphate + PGP(a-13:0/i-18:0); catalyst: CDP-diacylglycerol--glycerol-3-phosphate 3-phosphatidyltransferase, mitochondrial (PGS1); EC 2.7.8.5
6. Water + PGP(a-13:0/i-18:0) => PG(a-13:0/i-18:0) + Phosphate; catalyst: Phosphatidylglycerophosphatase and protein-tyrosine phosphatase 1 (PTPMT1)
7. CDP-DG(18:2(9Z,11Z)/i-12:0) + PG(a-13:0/i-18:0) => CL(a-13:0/i-18:0/18:2(9Z,11Z)/i-12:0) + Cytidine monophosphate; catalyst: Cardiolipin synthase (CRLS1)

## Linked pathways
Glycolysis via Dihydroxyacetone phosphate

## Proteins
Phosphatidate cytidylyltransferase 2 (CDS2, O95674); Cardiolipin synthase (CRLS1, Q9UJA2); CDP-diacylglycerol--glycerol-3-phosphate 3-phosphatidyltransferase, mitochondrial (PGS1, Q32NB8); Glycerol-3-phosphate acyltransferase 1, mitochondrial (GPAM, Q9HCL2); Glycerol-3-phosphate dehydrogenase [NAD(+)], cytoplasmic (GPD1, P21695); Phosphatidylglycerophosphatase and protein-tyrosine phosphatase 1 (PTPMT1, Q8WUK0); 1-acyl-sn-glycerol-3-phosphate acyltransferase epsilon (AGPAT5, Q9NUQ2)

## Metabolites
Anteisotridecanoyl-CoA; CDP-DG(18:2(9Z,11Z)/i-12:0); CDP-DG(a-13:0/i-18:0); CL(a-13:0/i-18:0/18:2(9Z,11Z)/i-12:0); Coenzyme A; Cytidine monophosphate; Cytidine triphosphate; Dihydroxyacetone phosphate; Glycerol 3-phosphate; Hydrogen Ion; Isooctadecanoyl-CoA; LPA(a-13:0/0:0); NAD; NADH; PA(a-13:0/i-18:0); PG(a-13:0/i-18:0); PGP(a-13:0/i-18:0); Phosphate; Pyrophosphate; Water

## Summary
Cardiolipin (CL) is an important component of the inner mitochondrial membrane where it constitutes about 20% of the total lipid composition. It is essential for the optimal function of numerous enzymes that are involved in mitochondrial energy metabolism. (Wikipedia) Cardiolipin biosynthesis occurs mainly in the mitochondria, but there also exists an alternative synthesis route for CDP-diacylglycerol that takes place in the endoplasmic reticulum. This second route may supplement this pathway. All membrane-localized enzymes are coloured dark green in the image. First, dihydroxyacetone phosphate (or glycerone phosphate) from glycolysis is used by the cytosolic enzyme glycerol-3-phosphate dehydrogenase [NAD(+)] to synthesize sn-glycerol 3-phosphate. Second, the mitochondrial outer membrane enzyme glycerol-3-phosphate acyltransferase esterifies an acyl-group to the sn-1 position of sn-glycerol 3-phosphate to form 1-acyl-sn-glycerol 3-phosphate (lysophosphatidic acid or LPA). Third, the enzyme 1-acyl-sn-glycerol-3-phosphate acyltransferase converts LPA into phosphatidic acid (PA or 1,2-diacyl-sn-glycerol 3-phosphate) by esterifying an acyl-group to the sn-2 position of the glycerol backbone. PA is then transferred to the inner mitochondrial membrane to continue cardiolipin synthesis. Fourth, magnesium-dependent phosphatidate cytidylyltransferase catalyzes the conversion of PA into CDP-diacylglycerol. Fifth, CDP-diacylglycerol--glycerol-3-phosphate 3-phosphatidyltransferase synthesizes phosphatidylglycerophosphate (PGP). Sixth, phosphatidylglycerophosphatase and protein-tyrosine phosphatase dephosphorylates PGP to form phosphatidylglycerol (PG). Last, cardiolipin synthase catalyzes the synthesis of cardiolipin by transferring a phosphatidyl group from a second CDP-diacylglycerol to PG. It requires a divalent metal cation cofactor. Newly synthesized cardiolipins undergo remodeling, a process carried out by the enzyme tafazzin. A mutated tafazzin gene disrupts this post-synthetic remodeling and causes Barth syndrome (BTHS), an X-linked human disease (PMID: 16973164). BTHS patients seem to lack acyl specificity and consequently, many potential cardiolipin species can exist (PMID: 16226238).

## References
PMID 16678169, PMID 21173190, PMID 22409430, PMID 18238778, PMID 16460752, PMID 24549054, PMID 7772607, PMID 14702039, PMID 17974005